AGORA2 Escherichia coli MS 182 1: Fatty acid biosynthesis
Organism: Escherichia coli MS 182 1
3 reactions and 3 genes.

1. 3-Hydroxy-OPC4-CoA :NAD+ Oxidoreductase
   3-Hydroxy-OPC4-CoA + NAD+ <-> 3-Oxo-OPC4-CoA + H+ + NADH  (cytosol)
   Genes: HMPREF9548_RS21880 or HMPREF9548_RS16540 or HMPREF9548_RS19135

2. 3-Hydroxy-OPC6-CoA:NAD+ Oxidoreductase
   3-Hydroxy-OPC6-CoA + NAD+ <-> 3-Oxo-OPC6-CoA + H+ + NADH  (cytosol)
   Genes: HMPREF9548_RS21880 or HMPREF9548_RS19135 or HMPREF9548_RS16540

3. 3-Hydroxy-OPC8-CoA:NAD+ Oxidoreductase
   3-Hydroxy-OPC8-CoA + NAD+ <-> 3-Oxo-OPC8-CoA + H+ + NADH  (cytosol)
   Genes: HMPREF9548_RS21880 or HMPREF9548_RS16540 or HMPREF9548_RS19135

Genes: HMPREF9548_RS21880, HMPREF9548_RS16540, HMPREF9548_RS19135